SRR9219961.asm1 (Gibbons-Lab/2021_microbiome_course_data): ATP-driven transport
Organism: an organism or community that the file does not name
12 reactions and 18 genes.
The model file names no subsystems; reactions are grouped by the subsystem or pathway that their identifiers have in BiGG, VMH, KEGG or MetaCyc, so a group may be only a fragment of its pathway.

1. L-arginine transport via ABC system, EC 3.6.3.21
   L-Arginine [extracellular space] + ATP [cytosol] + H2O [cytosol] -> ADP [cytosol] + L-Arginine [cytosol] + H+ [cytosol] + Phosphate [cytosol]
   Genes: k141_109_13 or k141_109_14 or k141_124_34 or k141_237_23 or k141_237_24 or (k141_109_14 and k141_124_35 and k141_237_25) or (k141_124_34 and k141_124_35 and k141_124_36)
   Rhea 29879, 29880; MetaNetX MNXR95952

2. L-asparagine transport via ABC system
   L-Asparagine [extracellular space] + ATP [cytosol] + H2O [cytosol] -> ADP [cytosol] + L-Asparagine [cytosol] + H+ [cytosol] + Phosphate [cytosol]
   Genes: k141_109_13 or k141_109_14 or k141_124_34 or k141_237_23 or k141_237_24
   MetaNetX MNXR96065

3. Glycine transport via ABC system
   ATP [cytosol] + Glycine [extracellular space] + H2O [cytosol] -> ADP [cytosol] + Glycine [cytosol] + H+ [cytosol] + Phosphate [cytosol]
   Genes: k141_109_13 or k141_109_14 or k141_124_34 or k141_237_23 or k141_237_24
   MetaNetX MNXR100367

4. L-lysine transport via ABC system, EC 3.6.3.21
   ATP [cytosol] + H2O [cytosol] + L-Lysine [extracellular space] -> ADP [cytosol] + H+ [cytosol] + L-Lysine [cytosol] + Phosphate [cytosol]
   Genes: k141_109_13 or k141_109_14 or k141_124_34 or k141_237_23 or k141_237_24 or k141_237_25
   Rhea 29887, 29888; MetaNetX MNXR101265

5. NAabc
   ATP [cytosol] + H2O [cytosol] + Sodium [extracellular space] -> ADP [cytosol] + H+ [cytosol] + Sodium [cytosol] + Phosphate [cytosol]
   Genes: k141_13_29 or k141_3_11

6. NO3abc
   ATP [cytosol] + H2O [cytosol] + Nitrate [extracellular space] -> ADP [cytosol] + H+ [cytosol] + Nitrate [cytosol] + Phosphate [cytosol]
   Genes: k141_201_13 or (k141_201_13 and k141_201_14 and k141_201_15)

7. PHEabc
   ATP [cytosol] + H2O [cytosol] + L-Phenylalanine [extracellular space] -> ADP [cytosol] + H+ [cytosol] + L-Phenylalanine [cytosol] + Phosphate [cytosol]
   Genes: k141_109_13 or k141_109_14 or k141_124_34 or k141_237_23 or k141_237_24

8. Raffinose transport via ABC system (import)
   ATP [cytosol] + H2O [cytosol] + Raffinose [extracellular space] -> ADP [cytosol] + H+ [cytosol] + Phosphate [cytosol] + Raffinose [cytosol]
   Genes: k141_201_20
   MetaNetX MNXR103417

9. L-serine transport via ABC system
   ATP [cytosol] + H2O [cytosol] + L-Serine [extracellular space] -> ADP [cytosol] + H+ [cytosol] + Phosphate [cytosol] + L-Serine [cytosol]
   Genes: k141_109_13 or k141_109_14 or k141_124_34 or k141_237_23 or k141_237_24
   MetaNetX MNXR104351

10. L-threonine transport via ABC system
   ATP [cytosol] + H2O [cytosol] + L-Threonine [extracellular space] -> ADP [cytosol] + H+ [cytosol] + Phosphate [cytosol] + L-Threonine [cytosol]
   Genes: k141_109_13 or k141_109_14 or k141_124_34 or k141_237_23 or k141_237_24 or (k141_156_4 and k141_156_5 and k141_156_6 and k141_156_7)
   MetaNetX MNXR104849

11. TRPabc
   ATP [cytosol] + H2O [cytosol] + L-Tryptophan [extracellular space] -> ADP [cytosol] + H+ [cytosol] + Phosphate [cytosol] + L-Tryptophan [cytosol]
   Genes: k141_109_13 or k141_109_14 or k141_124_34 or k141_237_23 or k141_237_24

12. TYRabc
   ATP [cytosol] + H2O [cytosol] + L-Tyrosine [extracellular space] -> ADP [cytosol] + H+ [cytosol] + Phosphate [cytosol] + L-Tyrosine [cytosol]
   Genes: k141_109_13 or k141_109_14 or k141_124_34 or k141_237_23 or k141_237_24